L-valine biosynthesis in an organism or community that the file does not name
Subsystem of BA (cumbof/muODE), a genome-scale metabolic model of an organism or community that the file does not name. It holds 21 reactions and 5 genes.

1. L-Leucine:2-oxoglutarate aminotransferase (rxn00806_c0), EC 2.6.1.42
   2-Oxoglutarate + L-Leucine <=> L-Glutamate + 4MOP  (cytosol)
   Genes: AP009256_1_769
   KEGG R01090; MetaNetX MNXR96229

2. L-Valine:2-oxoglutarate aminotransferase (rxn00903_c0), EC 2.6.1.42
   2-Oxoglutarate + L-Valine <=> L-Glutamate + 3-Methyl-2-oxobutanoate  (cytosol)
   Genes: AP009256_1_769
   KEGG R01214; MetaNetX MNXR96230

3. L-Isoleucine:2-oxoglutarate aminotransferase (rxn01575_c0), EC 2.6.1.42
   2-Oxoglutarate + L-Isoleucine <=> L-Glutamate + 3MOP  (cytosol)
   Genes: AP009256_1_769
   KEGG R02199; MetaNetX MNXR96228

4. (R)-2,3-Dihydroxy-3-methylbutanoate:NADP+ oxidoreductase (isomerizing) (rxn15466_c0), EC 1.1.1.86
   NADP + (2R)-2,3-dihydroxy-3-methylbutanoate <=> H+ + NADPH + (2S)-2-hydroxy-2-methyl-3-oxobutanoate  (cytosol)
   Genes: AP009256_1_85 or AP009256_1_86

5. (S)-2-Acetolactate pyruvate-lyase (carboxylating) (rxn15491_c0), EC 2.2.1.6
   TPP + (2S)-2-hydroxy-2-methyl-3-oxobutanoate <=> Pyruvate + 2-Hydroxyethyl-ThPP  (cytosol)
   Genes: AP009256_1_230

6. pyruvate:pyruvate acetaldehydetransferase (decarboxylating) (rxn00003_c0), EC 2.2.1.6
   H+ + 2 Pyruvate => CO2 + ALCTT  (cytosol)
   Genes: AP009256_1_230
   KEGG R00006; MetaNetX MNXR106335

7. 2-Acetolactate pyruvate-lyase (carboxylating) (rxn02185_c0), EC 2.2.1.6
   ALCTT + TPP <=> Pyruvate + 2-Hydroxyethyl-ThPP  (cytosol)
   Genes: AP009256_1_230
   KEGG R03050; MetaNetX MNXR107912

8. pyruvate:thiamin diphosphate acetaldehydetransferase (decarboxylating) (rxn00011_c0), EC 2.2.1.6
   H+ + Pyruvate + TPP => CO2 + 2-Hydroxyethyl-ThPP  (cytosol)
   Genes: AP009256_1_230
   KEGG R00014; MetaNetX MNXR102428

9. (S)-2-Aceto-2-hydroxybutanoate pyruvate-lyase (carboxylating) (rxn03194_c0), EC 2.2.1.6
   2-Hydroxyethyl-ThPP + 2-Oxobutyrate <=> TPP + 2-Aceto-2-hydroxybutanoate  (cytosol)
   Genes: AP009256_1_230

10. (S)-2-Aceto-2-hydroxybutanoate:NADP+ oxidoreductase (isomerizing) (rxn03436_c0), EC 1.1.1.86
   2-Aceto-2-hydroxybutanoate <=> (R)-3-Hydroxy-3-methyl-2-oxopentanoate  (cytosol)
   Genes: AP009256_1_85 or AP009256_1_86

11. (R)-2,3-Dihydroxy-3-methylpentanoate:NADP+ oxidoreductase (isomerizing) (rxn03435_c0), EC 1.1.1.86
   NADP + 2,3-Dihydroxy-3-methylvalerate <=> H+ + NADPH + (R)-3-Hydroxy-3-methyl-2-oxopentanoate  (cytosol)
   Genes: AP009256_1_85 or AP009256_1_86

12. ketol-acid reductoisomerase (2-Acetolactate) (rxn08764_c0), EC 1.1.1.86
   H+ + NADPH + 2-Aceto-2-hydroxybutanoate <=> NADP + 2,3-Dihydroxy-3-methylvalerate  (cytosol)
   Genes: AP009256_1_85 or AP009256_1_86

13. (R)-2,3-Dihydroxy-3-methylpentanoate hydro-lyase (rxn03437_c0), EC 4.2.1.9
   2,3-Dihydroxy-3-methylvalerate => H2O + 3MOP  (cytosol)
   Genes: AP009256_1_559

14. dihydroxy-acid dehydratase (2,3-dihydroxy-3-methylpentanoate) (rxn09889_c0), EC 4.2.1.9
   2,3-Dihydroxy-3-methylvalerate => H2O + (R)-2-Oxo-3-methylpentanoate  (cytosol)
   Genes: AP009256_1_559

15. pyruvate:2-oxobutanoate acetaldehydetransferase (decarboxylating) (rxn08043_c0), EC 2.2.1.6
   H+ + Pyruvate + 2-Oxobutyrate => CO2 + 2-Aceto-2-hydroxybutanoate  (cytosol)
   Genes: AP009256_1_230

16. pyruvate:pyruvate acetaldehydetransferase (decarboxylating) (rxn15021_c0), EC 2.2.1.6
   H+ + 2 Pyruvate => CO2 + (2S)-2-hydroxy-2-methyl-3-oxobutanoate  (cytosol)
   Genes: AP009256_1_230

17. (S)-2-Acetolactate methylmutase (rxn15511_c0), EC 1.1.1.86
   (2S)-2-hydroxy-2-methyl-3-oxobutanoate <=> 2-Oxo-3-hydroxyisovalerate  (cytosol)
   Genes: AP009256_1_85 or AP009256_1_86

18. (R)-2,3-Dihydroxy-3-methylbutanoate:NADP+ oxidoreductase (isomerizing) (rxn03068_c0), EC 1.1.1.86
   NADP + 2,3-Dihydroxy-isovalerate <=> H+ + NADPH + 2-Oxo-3-hydroxyisovalerate  (cytosol)
   Genes: AP009256_1_85 or AP009256_1_86

19. 2,3-Dihydroxy-3-methylbutanoate:NADP+ oxidoreductase (isomerizing) (rxn02186_c0), EC 1.1.1.86
   H+ + ALCTT + NADPH => NADP + 2,3-Dihydroxy-isovalerate  (cytosol)
   Genes: AP009256_1_85 or AP009256_1_86
   KEGG R03051; MetaNetX MNXR107913

20. 2,3-Dihydroxy-3-methylbutanoate hydro-lyase (rxn00898_c0), EC 4.2.1.9
   2,3-Dihydroxy-isovalerate => H2O + 3-Methyl-2-oxobutanoate  (cytosol)
   Genes: AP009256_1_559
   KEGG R01209; MetaNetX MNXR106867

21. (R)-2,3-Dihydroxy-3-methylbutanoate hydro-lyase (rxn15467_c0), EC 4.2.1.9
   (2R)-2,3-dihydroxy-3-methylbutanoate => H2O + 3-Methyl-2-oxobutanoate  (cytosol)
   Genes: AP009256_1_559